purine deoxyribonucleosides degradation I in an organism or community that the file does not name
Subsystem of SRR22360815_bin.18 (ParkinsonLab/Chicken_microbiome), a genome-scale metabolic model of an organism or community that the file does not name. It holds 3 reactions and 1 gene.
The model file names no subsystems; reactions are grouped by the subsystem or pathway that their identifiers have in BiGG, VMH, KEGG or MetaCyc, so a group may be only a fragment of its pathway.

reaction | equation | compartment | EC | gene rule | PMID
Deoxyguanosine:orthophosphate ribosyltransferase | Phosphate + Deoxyguanosine <-> deoxyribose-1-phosphate + Guanine | cytosol | 2.4.2.2, 2.4.2.4 | k141_108357_633_1790 | -
deoxyuridine:orthophosphate 2-deoxy-D-ribosyltransferase | Phosphate + Deoxyuridine <-> deoxyribose-1-phosphate + Uracil | cytosol | 2.4.2.2, 2.4.2.4 | k141_108357_633_1790 | -
Deoxyinosine:orthophosphate ribosyltransferase | Phosphate + Deoxyinosine <-> deoxyribose-1-phosphate + HYXN | cytosol | 2.4.2.2, 2.4.2.4 | k141_108357_633_1790 | -